Ubiquinone and other terpenoid-quinone biosynthesis in an organism or community that the file does not name
Subsystem of N_pharaonis (ankueken/network_reduction_by_balanced_complexes), a genome-scale metabolic model of an organism or community that the file does not name. It holds 8 reactions.
The model file names no subsystems; reactions are grouped by the subsystem or pathway that their identifiers have in BiGG, VMH, KEGG or MetaCyc, so a group may be only a fragment of its pathway.

- 1-4-Dihydroxy-2-naphthoate + Farnesylfarnesylgeraniol -> PPi + CO2 + 2dmmq7 + 2 H+ in the intracellular. rxn06943, no gene assigned.
- S-Adenosyl-L-methionine + 2dmmq7 -> S-Adenosyl-homocysteine + H+ + mql7 in the intracellular. s-adenosylmethione:2-demethylmenaquinol methyltransferase, no gene assigned.
- SHCHC -> H2O + Succinylbenzoate in the intracellular. O-succinylbenzoate-CoA synthase, no gene assigned.
- CoA + ATP + Succinylbenzoate -> PPi + Succinylbenzoyl-CoA + AMP + H+ in the intracellular. O-Succinylbenzoate:CoA ligase (AMP-forming), no gene assigned.
- 2-Oxoglutarate + L-Tyrosine -> p-hydroxyphenylpyruvate + L-Glutamate in the intracellular. L-Tyrosine:2-oxoglutarate aminotransferase, no gene assigned.
- p-hydroxyphenylpyruvate + L-Glutamate -> 2-Oxoglutarate + L-Tyrosine in the intracellular. L-Tyrosine:2-oxoglutarate aminotransferase, no gene assigned.
- Chorismate -> Isochorismate in the intracellular. Chorismate hydroxymutase, no gene assigned.
- Isochorismate -> Chorismate in the intracellular. Chorismate hydroxymutase, no gene assigned.